A KEGG organism pathway
Organism: Mycobacterium tuberculosis variant bovis BCG Mexico (Prokaryotes > Bacteria > Actinomycetota > Mycobacterium)
Projected from a reference pathway through KEGG orthologs, so not all of it need apply to this organism.

[Reaction sequence 1 (genes listed for only part of it)]
Step 1: CO2 + D-Ribulose 1,5-bisphosphate => 3-Phospho-D-glycerate. Reaction R00024. No gene is listed for this step.
Step 2: 3-Phospho-D-glycerate => 3-Phospho-D-glyceroyl phosphate. ATP + 3-Phospho-D-glycerate <=> ADP + 3-Phospho-D-glyceroyl phosphate (R01512, EC 2.7.2.3). Catalysed by phosphoglycerate kinase: pgk (BCGMEX_1470).
Step 3: 3-Phospho-D-glyceroyl phosphate => D-Glyceraldehyde 3-phosphate. D-Glyceraldehyde 3-phosphate + Orthophosphate + NAD+ <=> 3-Phospho-D-glyceroyl phosphate + NADH + H+ (R01061, EC 1.2.1.12). Catalysed by glyceraldehyde 3-phosphate dehydrogenase (phosphorylating): gap (BCGMEX_1469).
Step 4: D-Glyceraldehyde 3-phosphate <=> Glycerone phosphate (R01015, EC 5.3.1.1). Catalysed by triosephosphate isomerase (TIM): tpiA (BCGMEX_1471).
Step 5: D-Glyceraldehyde 3-phosphate + Glycerone phosphate => D-Fructose 1,6-bisphosphate. D-Fructose 1,6-bisphosphate <=> Glycerone phosphate + D-Glyceraldehyde 3-phosphate (R01068, EC 4.1.2.13). Catalysed by fructose-bisphosphate aldolase, class II: fba (BCGMEX_0371c).
Step 6: D-Fructose 1,6-bisphosphate => D-Fructose 6-phosphate. D-Fructose 1,6-bisphosphate + H2O <=> D-Fructose 6-phosphate + Orthophosphate (R00762, EC 3.1.3.11). Catalysed by fructose-1,6-bisphosphatase II: glpX (BCGMEX_1131c).
Step 7: D-Fructose 6-phosphate + D-Glyceraldehyde 3-phosphate <=> D-Erythrose 4-phosphate + D-Xylulose 5-phosphate (R01067, EC 2.2.1.1). Catalysed by transketolase: tkt (BCGMEX_1482c).
Step 8: D-Erythrose 4-phosphate + Glycerone phosphate => Sedoheptulose 1,7-bisphosphate. Sedoheptulose 1,7-bisphosphate <=> Glycerone phosphate + D-Erythrose 4-phosphate (R01829, EC 4.1.2.13). Catalysed by fructose-bisphosphate aldolase, class II: fba.
Step 9: From the product of step 7: D-Erythrose 4-phosphate + D-Fructose 6-phosphate => Sedoheptulose 7-phosphate + D-Glyceraldehyde 3-phosphate. Sedoheptulose 7-phosphate + D-Glyceraldehyde 3-phosphate <=> D-Erythrose 4-phosphate + D-Fructose 6-phosphate (R08575, EC 2.2.1.2). Catalysed by transaldolase: tal (BCGMEX_1481c).
Step 10: From the product of step 8: Sedoheptulose 1,7-bisphosphate => Sedoheptulose 7-phosphate. Reaction R01845. No gene is listed for this step.
Step 11: Sedoheptulose 7-phosphate + D-Glyceraldehyde 3-phosphate <=> D-Ribose 5-phosphate + D-Xylulose 5-phosphate (R01641, EC 2.2.1.1). Catalysed by transketolase: tkt.
Step 12: D-Ribose 5-phosphate <=> D-Ribulose 5-phosphate (R01056, EC 5.3.1.6). Catalysed by ribose 5-phosphate isomerase B: rpiB (BCGMEX_2475c).
Step 13: From the product of step 11: D-Xylulose 5-phosphate => D-Ribulose 5-phosphate. D-Ribulose 5-phosphate <=> D-Xylulose 5-phosphate (R01529, EC 5.1.3.1). Catalysed by ribulose-phosphate 3-epimerase: rpe (BCGMEX_1441).
Step 14: D-Ribulose 5-phosphate => D-Ribulose 1,5-bisphosphate. Reaction R01523. No gene is listed for this step.

[Further reactions]
* Oxaloacetate => (S)-Malate. (S)-Malate + NAD+ <=> Oxaloacetate + NADH + H+ (R00342, EC 1.1.1.37). Catalysed by malate dehydrogenase: mdh (BCGMEX_1272).
* Pyruvate => Phosphoenolpyruvate. ATP + Pyruvate + Orthophosphate <=> AMP + Phosphoenolpyruvate + Diphosphate (R00206, EC 2.7.9.1). Catalysed by pyruvate, orthophosphate dikinase: ppdK (BCGMEX_1160c).

This pathway is Carbon fixation in photosynthetic organisms - Mycobacterium tuberculosis variant bovis BCG Mexico.
KEGG pathway mbm00710
Class: Metabolism > Energy metabolism
